Methionine and cysteine metabolism in Streptococcus pyogenes Alab49
Subsystem of AGORA2 Streptococcus pyogenes Alab49, a genome-scale metabolic model of Streptococcus pyogenes Alab49, version 2.01. It holds 10 reactions and 12 genes.

1. S-adenosylhomocysteine nucleosidase reversible, EC 3.2.2.9
   S-Adenosyl-L-homocysteine + H2O ⇌ Adenine + S-Ribosyl-L-homocysteine  (cytosol)
   Genes: SPYALAB49_RS01935 and SPYALAB49_RS01935
   MetaNetX MNXR579

2. S-ribosylhomocysteine cleavage enzyme, EC 4.4.1.21
   S-Ribosyl-L-homocysteine → 4,5-dihydroxy-2,3-pentanedione + L-homocysteine  (cytosol)
   Genes: SPYALAB49_RS06785
   MetaNetX MNXR4623

3. cystathionine b-lyase, EC 4.4.1.8
   L-cystathionine + H2O → L-homocysteine + Ammonium + Pyruvate  (cytosol)
   Genes: SPYALAB49_RS03685 or SPYALAB49_RS00920
   MetaNetX MNXR93712

4. L-methionine-S-oxide reductase, reversible, EC 1.8.4.13, 1.8.4.14
   L-Methionine Sulfoxide + Reduced thioredoxin ⇌ H2O + L-methionine + Oxidized thioredoxin  (cytosol)
   Genes: SPYALAB49_RS06160 or SPYALAB49_RS02005
   MetaNetX MNXR83306

5. Methionine Adenosyltransferase, EC 2.5.1.6
   ATP + H2O + L-methionine → S-Adenosyl-L-methionine + phosphate + Diphosphate  (cytosol)
   Genes: SPYALAB49_RS02385 or SPYALAB49_RS05405
   Rhea 21083; KEGG R00177; MetaNetX MNXR101407

6. cysteine synthase (Thiosulfate), EC 2.5.1.47
   O-Acetyl-L-serine + Reduced thioredoxin + thiosulfate(2-) ⇌ Acetate + L-cysteine + H+ + Sulfite + Oxidized thioredoxin  (cytosol)
   Genes: SPYALAB49_RS06685
   MetaNetX MNXR82091

7. Cysteine Desulfhydrase, EC 4.4.1.1
   L-cysteine + H2O → Hydrogen sulfide + Ammonium + Pyruvate  (cytosol)
   Genes: SPYALAB49_RS00920 or SPYALAB49_RS03685
   MetaNetX MNXR82085

8. cysteine synthase, EC 2.5.1.47
   O-Acetyl-L-serine + Hydrogen sulfide → Acetate + L-cysteine + H+  (cytosol)
   Genes: SPYALAB49_RS06685
   MetaNetX MNXR30965

9. Serine acetyltransferase (EC 2.3.1.30)
   Acetyl-CoA + L-serine → O-Acetyl-L-serine + CoA  (cytosol)
   Genes: SPYALAB49_RS08045
   MetaNetX MNXR4808

10. L-Serine Ammonia-Lyase Ec:4.3.1.17
   L-serine → Ammonium + Pyruvate  (cytosol)
   Genes: SPYALAB49_RS08980 and SPYALAB49_RS08975
   MetaNetX MNXR84190

Genes: SPYALAB49_RS01935, SPYALAB49_RS00920, SPYALAB49_RS03685, SPYALAB49_RS06685, SPYALAB49_RS02385, SPYALAB49_RS05405, SPYALAB49_RS06160, SPYALAB49_RS02005, SPYALAB49_RS06785, SPYALAB49_RS08045, SPYALAB49_RS08980, SPYALAB49_RS08975